Model Exported from COBRA Toolbox (bnsb-lab-iith/NAViFluX): Sulfur metabolism
Organism: an organism or community that the file does not name
11 reactions and 10 genes.

reaction | equation | compartment | EC | gene rule | PMID
O-Acetyl-L-serine + Hydrogen sulfide => L-Cysteine + Acetate | Hydrogen sulfide + O-Acetyl-L-serine → Acetate + L-Cysteine | cytosol | - | - | -
Adenylyl sulfate + H2O <=> AMP + Sulfate | H2O + Adenylyl sulfate ⇌ AMP + Sulfate | unknownCompartment3 | - | CNAG_05545 | -
ATP + Sulfate <=> Diphosphate + Adenylyl sulfate | ATP + Sulfate ⇌ Diphosphate + Adenylyl sulfate | cytosol | - | CNAG_04215 | -
ATP + Adenylyl sulfate => ADP + 3'-Phosphoadenylyl sulfate | ATP + Adenylyl sulfate → ADP + 3'-Phosphoadenylyl sulfate | cytosol | - | CNAG_02202 | -
3'-Phosphoadenylyl sulfate + H2O => Adenylyl sulfate + Orthophosphate | H2O + 3'-Phosphoadenylyl sulfate → Orthophosphate + Adenylyl sulfate | cytosol | - | CNAG_07354 | -
Thioredoxin + 3'-Phosphoadenylyl sulfate => Thioredoxin disulfide + Sulfite + Adenosine 3',5'-bisphosphate | 3'-Phosphoadenylyl sulfate + Thioredoxin → Adenosine 3',5'-bisphosphate + Sulfite + Thioredoxin disulfide | cytosol | - | CNAG_03898 | -
Hydrogen sulfide + 3 NADP+ + 3 H2O <=> Sulfite + 3 NADPH + 3 H+ | 3 H2O + 3 NADP+ + Hydrogen sulfide ⇌ 3 NADPH + 3 H+ + Sulfite | cytosol | - | CNAG_05070 | -
Taurine + 2-Oxoglutarate + Oxygen => Sulfite + Aminoacetaldehyde + Succinate + CO2 | Oxygen + 2-Oxoglutarate + Taurine → CO2 + Succinate + Sulfite + Aminoacetaldehyde | cytosol | - | CNAG_06249 | -
Succinyl-CoA + L-Homoserine => CoA + O-Succinyl-L-homoserine | Succinyl-CoA + L-Homoserine → CoA + O-Succinyl-L-homoserine | cytosol | - | CNAG_05122 | -
O-Succinyl-L-homoserine + Hydrogen sulfide => L-Homocysteine + Succinate | Hydrogen sulfide + O-Succinyl-L-homoserine → Succinate + L-Homocysteine | cytosol | - | CNAG_01609 | -
Thiosulfate + 2 H+ + Cyanide ion <=> Sulfite + Thiocyanate | 2 H+ + Cyanide ion + Thiosulfate ⇌ Sulfite + Thiocyanate | unknownCompartment3 | - | CNAG_01252 | -

Genes: CNAG_05545, CNAG_07354, CNAG_04215, CNAG_06249, CNAG_05070, CNAG_01609, CNAG_03898, CNAG_05122, CNAG_01252, CNAG_02202